A KEGG organism pathway
Organism: Thermus thermophilus JL-18 (Prokaryotes > Bacteria > Deinococcota > Thermus)
Projected from a reference pathway through KEGG orthologs, so not all of it need apply to this organism.

Reaction sequence 1 (genes listed for only part of it)
(1) Tetrahydrofolate <=> 5,10-Methylenetetrahydrofolate. 5,10-Methylenetetrahydrofolate + Glycine + H2O <=> Tetrahydrofolate + L-Serine (R00945, EC 2.1.2.1). Catalysed by glycine hydroxymethyltransferase: TtJL18_0518.
(2) 5,10-Methylenetetrahydrofolate <=> 5,10-Methenyltetrahydrofolate. 5,10-Methylenetetrahydrofolate + NADP+ <=> 5,10-Methenyltetrahydrofolate + NADPH (R01220, EC 1.5.1.5). Catalysed by methylenetetrahydrofolate dehydrogenase (NADP+) / methenyltetrahydrofolate cyclohydrolase: TtJL18_0940.
(3) 5,10-Methenyltetrahydrofolate <=> 10-Formyltetrahydrofolate. 5,10-Methenyltetrahydrofolate + H2O <=> 10-Formyltetrahydrofolate + H+ (R01655, EC 3.5.4.9). Catalysed by methylenetetrahydrofolate dehydrogenase (NADP+) / methenyltetrahydrofolate cyclohydrolase: TtJL18_0940.
(4) 10-Formyltetrahydrofolate <=> Tetrahydrofolate. Reaction R00943. No gene is listed for this step.

Further reactions
- 5-Methyltetrahydrofolate <=> Tetrahydrofolate. 5-Methyltetrahydrofolate + L-Homocysteine <=> Tetrahydrofolate + L-Methionine (R00946, EC 2.1.1.13). Catalysed by 5-methyltetrahydrofolate--homocysteine methyltransferase: TtJL18_1453.
- Tetrahydrofolate <=> 5,10-Methylenetetrahydrofolate. [Protein]-S8-aminomethyldihydrolipoyllysine + Tetrahydrofolate <=> Dihydrolipoylprotein + 5,10-Methylenetetrahydrofolate + Ammonia (R04125, EC 2.1.2.10). Catalysed by glycine cleavage system T protein (aminomethyltransferase): TtJL18_1553.
- 5,10-Methylenetetrahydrofolate <=> Tetrahydrofolate. 5,10-Methylenetetrahydrofolate + dUMP + NADPH + H+ <=> Tetrahydrofolate + dTMP + NADP+ (R06613, EC 2.1.1.148). Catalysed by thymidylate synthase (FAD): TtJL18_0963.
- 5,10-Methylenetetrahydrofolate => 5-Methyltetrahydrofolate. 5-Methyltetrahydrofolate + NAD+ <=> 5,10-Methylenetetrahydrofolate + NADH + H+ (R07168, EC 1.5.1.54). Catalysed by methylenetetrahydrofolate reductase (NADH): TtJL18_0054.
- 5,10-Methenyltetrahydrofolate => Folinic acid. Folinic acid <=> 5,10-Methenyltetrahydrofolate + H2O (R02300, EC 2.1.2.10). Catalysed by glycine cleavage system T protein (aminomethyltransferase): TtJL18_1553.
- Folinic acid => 5,10-Methenyltetrahydrofolate. ATP + Folinic acid + H+ <=> ADP + Orthophosphate + 5,10-Methenyltetrahydrofolate (R02301, EC 6.3.3.2). Catalysed by 5-formyltetrahydrofolate cyclo-ligase: TtJL18_0434, TtJL18_0220.
- 5,10-Methenyltetrahydrofolate => Tetrahydrofolate. 5'-Phosphoribosylglycinamide + 5,10-Methenyltetrahydrofolate + H2O <=> 5'-Phosphoribosyl-N-formylglycinamide + Tetrahydrofolate (R04326, EC 2.1.2.2). Catalysed by phosphoribosylglycinamide formyltransferase 1: TtJL18_1237.
- 10-Formyltetrahydrofolate => Tetrahydrofolate. 10-Formyltetrahydrofolate + H2O <=> Formate + Tetrahydrofolate (R00944, EC 3.5.1.10). Catalysed by formyltetrahydrofolate deformylase: TtJL18_0727.
- 10-Formyltetrahydrofolate => Tetrahydrofolate. L-Methionyl-tRNA + 10-Formyltetrahydrofolate <=> Tetrahydrofolate + N-Formylmethionyl-tRNA (R03940, EC 2.1.2.9). Catalysed by methionyl-tRNA formyltransferase: TtJL18_0061.
- 10-Formyltetrahydrofolate <=> Tetrahydrofolate. 10-Formyltetrahydrofolate + 5'-Phosphoribosylglycinamide <=> Tetrahydrofolate + 5'-Phosphoribosyl-N-formylglycinamide (R04325, EC 2.1.2.2). Catalysed by phosphoribosylglycinamide formyltransferase 1: TtJL18_1237.
- 10-Formyltetrahydrofolate <=> Tetrahydrofolate. 10-Formyltetrahydrofolate + 1-(5'-Phosphoribosyl)-5-amino-4-imidazolecarboxamide <=> Tetrahydrofolate + 1-(5'-Phosphoribosyl)-5-formamido-4-imidazolecarboxamide (R04560, EC 2.1.2.3). Catalysed by phosphoribosylaminoimidazolecarboxamide formyltransferase / IMP cyclohydrolase: TtJL18_1129.

The pathway described above: One carbon pool by folate - Thermus thermophilus JL-18
KEGG pathway ttl00670
Class: Metabolism > Metabolism of cofactors and vitamins

Modules complete in this genome
- Glycine cleavage system (M00621)
